Gut microbiome atlas model msp_0206: Sphingolipid metabolism
Organism: Butyrivibrio crossotus (metagenomic species pangenome msp_0206)
4 reactions.
The model file names no subsystems; reactions are grouped by the subsystem or pathway that their identifiers have in BiGG, VMH, KEGG or MetaCyc, so a group may be only a fragment of its pathway.

1. beta-D-Galactosyl-1,4-beta-D-glucosylceramide galactohydrolase (rxn02409), EC 3.2.1.23
   H2O + LacCer → beta D-Galactose + Glucocerebroside  (cytosol)

2. Acylneuraminyl hydrolase (rxn02821), EC 3.2.1.18
   H2O + GM4 → Neu5Ac + Cerebroside  (cytosol)

3. Sulfatide sulfohydrolase (rxn06798), EC 3.1.6.1, 3.1.6.8
   H2O + Sulfatide → Sulfate + H+ + Cerebroside  (cytosol)

4. beta-D-Galactosyl-1,4-beta-D-glucosylceramide galactohydrolase (rxn11567), EC 3.2.1.23
   H2O + LacCer → Galactose + Glucocerebroside  (cytosol)